Nucleotide metabolism - Lacticaseibacillus rhamnosus LOCK900
KEGG pathway lro01232
Organism: Lacticaseibacillus rhamnosus LOCK900 (Prokaryotes > Bacteria > Bacilli > Lacticaseibacillus)
The steps and any description are KEGG's general ones. This genome's genes are matched to them by orthology.
Class: Pathway map

## Deoxyribonucleotide biosynthesis, ADP/GDP/CDP/UDP => dATP/dGTP/dCTP/dUTP (module M00053, complete in this genome)
1) ADP => dADP. dADP + Thioredoxin disulfide + H2O <=> Thioredoxin + ADP (R02017, EC 1.17.4.1). Catalysed by ribonucleoside-diphosphate reductase alpha chain: LOCK900_1448; ribonucleoside-diphosphate reductase beta chain: LOCK900_1449.
2) dADP <=> dATP. ATP + dADP <=> ADP + dATP (R01137, EC 2.7.4.6). Catalysed by nucleoside-diphosphate kinase: LOCK900_0677.
3) New starting compound: GDP => dGDP. dGDP + Thioredoxin disulfide + H2O <=> GDP + Thioredoxin (R02019, EC 1.17.4.1). Catalysed by ribonucleoside-diphosphate reductase alpha chain: LOCK900_1448; ribonucleoside-diphosphate reductase beta chain: LOCK900_1449.
4) dGDP <=> dGTP. ATP + dGDP <=> ADP + dGTP (R01857, EC 2.7.4.6). Catalysed by nucleoside-diphosphate kinase: LOCK900_0677.
5) New starting compound: CDP => dCDP. dCDP + Thioredoxin disulfide + H2O <=> Thioredoxin + CDP (R02024, EC 1.17.4.1). Catalysed by ribonucleoside-diphosphate reductase alpha chain: LOCK900_1448; ribonucleoside-diphosphate reductase beta chain: LOCK900_1449.
6) dCDP <=> dCTP. ATP + dCDP <=> ADP + dCTP (R02326, EC 2.7.4.6). Catalysed by nucleoside-diphosphate kinase: LOCK900_0677.
7) New starting compound: UDP <=> dUDP. dUDP + Thioredoxin disulfide + H2O <=> Thioredoxin + UDP (R02018, EC 1.17.4.1). Catalysed by ribonucleoside-diphosphate reductase alpha chain: LOCK900_1448; ribonucleoside-diphosphate reductase beta chain: LOCK900_1449.
8) dUDP <=> dUTP. ATP + dUDP <=> ADP + dUTP (R02331, EC 2.7.4.6). Catalysed by nucleoside-diphosphate kinase: LOCK900_0677.

## Pyrimidine deoxyribonucleotide biosynthesis, UDP => dTTP (module M00938, complete in this genome)
1) UDP <=> dUDP. Reaction R02018 (LOCK900_1448, LOCK900_1449), as in step 7 of module M00053.
2) dUDP <=> dUTP. Reaction R02331 (LOCK900_0677), as in step 8 of module M00053.
3) dUTP => dUMP. dUTP + H2O <=> dUMP + Diphosphate (R02100, EC 3.6.1.23). Catalysed by dUTP diphosphatase: LOCK900_2302.
4) dUMP => dTMP. dUMP + 5,10-Methylenetetrahydrofolate <=> Dihydrofolate + dTMP (R02101, EC 2.1.1.45). Catalysed by thymidylate synthase: LOCK900_1368.
5) dTMP => dTDP. ATP + dTMP <=> ADP + dTDP (R02094, EC 2.7.4.9). Catalysed by dTMP kinase: LOCK900_2223.
6) dTDP <=> dTTP. ATP + dTDP <=> ADP + dTTP (R02093, EC 2.7.4.6). Catalysed by nucleoside-diphosphate kinase: LOCK900_0677.

## Guanine ribonucleotide biosynthesis, IMP => GDP,GTP (module M00050, complete in this genome)
1) IMP => Xanthosine 5'-phosphate. IMP + NAD+ + H2O <=> Xanthosine 5'-phosphate + NADH + H+ (R01130, EC 1.1.1.205). Catalysed by IMP dehydrogenase: LOCK900_0231.
2) Xanthosine 5'-phosphate => GMP. ATP + Xanthosine 5'-phosphate + Ammonia <=> AMP + Diphosphate + GMP (R01230, EC 6.3.5.2). Catalysed by GMP synthase (glutamine-hydrolysing): LOCK900_1915. Alternatively: ATP + Xanthosine 5'-phosphate + L-Glutamine + H2O <=> AMP + Diphosphate + GMP + L-Glutamate (R01231, EC 6.3.5.2). Catalysed by GMP synthase (glutamine-hydrolysing): LOCK900_1915.
3) GMP <=> GDP. ATP + GMP <=> ADP + GDP (R00332, EC 2.7.4.8). Catalysed by guanylate kinase: LOCK900_1617, LOCK900_1966.
4) GDP <=> GTP. ATP + GDP <=> ADP + GTP (R00330, EC 2.7.4.6). Catalysed by nucleoside-diphosphate kinase: LOCK900_0677.

## Pyrimidine ribonucleotide biosynthesis, UMP => UDP/UTP,CDP/CTP (module M00052, complete in this genome)
1) UMP <=> UDP. ATP + UMP <=> ADP + UDP (R00158, EC 2.7.4.22). Catalysed by uridylate kinase: LOCK900_1570.
2) UDP <=> UTP. ATP + UDP <=> ADP + UTP (R00156, EC 2.7.4.6). Catalysed by nucleoside-diphosphate kinase: LOCK900_0677.
3) UTP => CTP. ATP + UTP + Ammonia <=> ADP + Orthophosphate + CTP (R00571, EC 6.3.4.2). Catalysed by CTP synthase: LOCK900_2542. Alternatively: ATP + UTP + L-Glutamine + H2O <=> ADP + Orthophosphate + CTP + L-Glutamate (R00573, EC 6.3.4.2). Catalysed by CTP synthase: LOCK900_2542.
4) CTP <=> CDP. ATP + CDP <=> ADP + CTP (R00570, EC 2.7.4.6). Catalysed by nucleoside-diphosphate kinase: LOCK900_0677.

## Adenine ribonucleotide biosynthesis, IMP => ADP,ATP (module M00049, complete in this genome)
1) IMP => N6-(1,2-Dicarboxyethyl)-AMP. GTP + IMP + L-Aspartate <=> GDP + Orthophosphate + N6-(1,2-Dicarboxyethyl)-AMP (R01135, EC 6.3.4.4). Catalysed by adenylosuccinate synthase: LOCK900_0124.
2) N6-(1,2-Dicarboxyethyl)-AMP => AMP. N6-(1,2-Dicarboxyethyl)-AMP <=> Fumarate + AMP (R01083, EC 4.3.2.2). Catalysed by adenylosuccinate lyase: LOCK900_1045.
3) AMP <=> ADP. ATP + AMP <=> 2 ADP (R00127, EC 2.7.4.3). Catalysed by adenylate kinase: LOCK900_2448.
4) ADP <=> ATP. ATP + NDP <=> ADP + Nucleoside triphosphate (R00331, EC 2.7.4.6). Catalysed by nucleoside-diphosphate kinase: LOCK900_0677.

## Guanine ribonucleotide degradation, GMP => Urate (module M00959, partly present)
1) GMP => Guanosine. Reaction R01227. No gene is listed for this step.
2) Guanosine <=> Guanine. Guanosine + Orthophosphate <=> Guanine + alpha-D-Ribose 1-phosphate (R02147, EC 2.4.2.1). Catalysed by purine-nucleoside phosphorylase: LOCK900_0299.
3) Guanine => Xanthine. Guanine + H2O <=> Xanthine + Ammonia (R01676, EC 3.5.4.3). Catalysed by guanine deaminase: LOCK900_1111.
4) Xanthine => Urate. Reaction R02103 or R02107. No gene is listed for this step.

## Further reactions
- Adenosine => Inosine. Adenosine + H2O <=> Inosine + Ammonia (R01560, EC 3.5.4.4). Catalysed by adenosine deaminase: LOCK900_2168.
- Inosine <=> Hypoxanthine. Inosine + Orthophosphate <=> Hypoxanthine + alpha-D-Ribose 1-phosphate (R01863, EC 2.4.2.1). Catalysed by purine-nucleoside phosphorylase: LOCK900_0299.
- Adenine <=> AMP. AMP + Diphosphate <=> Adenine + 5-Phospho-alpha-D-ribose 1-diphosphate (R00190, EC 2.4.2.7). Catalysed by adenine phosphoribosyltransferase: LOCK900_1540.
- Hypoxanthine => IMP. IMP + Diphosphate <=> Hypoxanthine + 5-Phospho-alpha-D-ribose 1-diphosphate (R01132, EC 2.4.2.8). Catalysed by hypoxanthine phosphoribosyltransferase: LOCK900_2503.
- GMP => IMP. IMP + Ammonia + NADP+ <=> GMP + NADPH + H+ (R01134, EC 1.7.1.7). Catalysed by GMP reductase: LOCK900_0836.
- Deoxyguanosine <=> Guanine. Deoxyguanosine + Orthophosphate <=> Guanine + 2-Deoxy-D-ribose 1-phosphate (R01969, EC 2.4.2.1). Catalysed by purine-nucleoside phosphorylase: LOCK900_0299.
- Guanine => GMP. GMP + Diphosphate <=> Guanine + 5-Phospho-alpha-D-ribose 1-diphosphate (R01229, EC 2.4.2.22, 2.4.2.8). Catalysed by hypoxanthine phosphoribosyltransferase: LOCK900_2503; xanthine phosphoribosyltransferase: LOCK900_1042.
- dGMP <=> dGDP. ATP + dGMP <=> ADP + dGDP (R02090, EC 2.7.4.8). Catalysed by guanylate kinase: LOCK900_1617, LOCK900_1966.
- Uracil => UMP. UMP + Diphosphate <=> Uracil + 5-Phospho-alpha-D-ribose 1-diphosphate (R00966, EC 2.4.2.9). Catalysed by uracil phosphoribosyltransferase: LOCK900_1139; pyrimidine operon attenuation protein / uracil phosphoribosyltransferase: LOCK900_1434.
- Uridine => UMP. ATP + Uridine <=> ADP + UMP (R00964, EC 2.7.1.48). Catalysed by uridine kinase: LOCK900_1658.
- Uridine => UMP. GTP + Uridine <=> GDP + UMP (R00968, EC 2.7.1.48). Catalysed by uridine kinase: LOCK900_1658.
- Uridine <=> Uracil. Uridine + Orthophosphate <=> Uracil + alpha-D-Ribose 1-phosphate (R01876, EC 2.4.2.2, 2.4.2.3). Catalysed by pyrimidine-nucleoside phosphorylase: LOCK900_2167; uridine phosphorylase: LOCK900_2322.
- Cytidine => CMP. ATP + Cytidine <=> ADP + CMP (R00513, EC 2.7.1.48). Catalysed by uridine kinase: LOCK900_1658.
- CMP <=> CDP. ATP + CMP <=> ADP + CDP (R00512, EC 2.7.4.25). Catalysed by CMP/dCMP kinase: LOCK900_1358.
- Cytidine => CMP. GTP + Cytidine <=> GDP + CMP (R00517, EC 2.7.1.48). Catalysed by uridine kinase: LOCK900_1658.
- Cytidine => Uridine. Cytidine + H2O <=> Uridine + Ammonia (R01878, EC 3.5.4.5). Catalysed by cytidine deaminase: LOCK900_1497.
- Cytidine <=> Cytosine. Cytidine + Orthophosphate <=> Cytosine + alpha-D-Ribose 1-phosphate (R02296, EC 2.4.2.2). Catalysed by pyrimidine-nucleoside phosphorylase: LOCK900_2167.
- dCMP => dUMP. dCMP + H2O <=> dUMP + Ammonia (R01663, EC 3.5.4.12). Catalysed by dCMP deaminase: LOCK900_1461.
- dUMP => dUDP. ATP + dUMP <=> ADP + dUDP (R02098, EC 2.7.4.9). Catalysed by dTMP kinase: LOCK900_2223.
- Deoxyuridine => dUMP. ATP + Deoxyuridine <=> ADP + dUMP (R02099, EC 2.7.1.21). Catalysed by thymidine kinase: LOCK900_1133.
- dCMP <=> dCDP. ATP + dCMP <=> ADP + dCDP (R01665, EC 2.7.4.25). Catalysed by CMP/dCMP kinase: LOCK900_1358.
- Deoxycytidine => Deoxyuridine. Deoxycytidine + H2O <=> Deoxyuridine + Ammonia (R02485, EC 3.5.4.5). Catalysed by cytidine deaminase: LOCK900_1497.
- Thymidine => dTMP. ATP + Thymidine <=> ADP + dTMP (R01567, EC 2.7.1.21). Catalysed by thymidine kinase: LOCK900_1133.
- Thymidine <=> Thymine. Thymidine + Orthophosphate <=> Thymine + 2-Deoxy-D-ribose 1-phosphate (R01570, EC 2.4.2.2). Catalysed by pyrimidine-nucleoside phosphorylase: LOCK900_2167.
- dTTP => dTMP. dTTP + H2O <=> dTMP + Diphosphate (R11323, EC 3.6.1.-). Catalysed by nucleoside triphosphate pyrophosphatase: LOCK900_2193.
- Adenosine <=> Adenine. Adenosine + Orthophosphate <=> Adenine + alpha-D-Ribose 1-phosphate (R01561, EC 2.4.2.1). Catalysed by purine-nucleoside phosphorylase: LOCK900_0299.
- Xanthine => Xanthosine 5'-phosphate. Xanthosine 5'-phosphate + Diphosphate <=> Xanthine + 5-Phospho-alpha-D-ribose 1-diphosphate (R02142, EC 2.4.2.22, 2.4.2.8). Catalysed by hypoxanthine phosphoribosyltransferase: LOCK900_2503; xanthine phosphoribosyltransferase: LOCK900_1042.
- Xanthosine <=> Xanthine. Xanthosine + Orthophosphate <=> Xanthine + alpha-D-Ribose 1-phosphate (R02297, EC 2.4.2.1). Catalysed by purine-nucleoside phosphorylase: LOCK900_0299.
- ATP => dATP. dATP + Thioredoxin disulfide + H2O <=> ATP + Thioredoxin (R02014, EC 1.17.4.2). Catalysed by ribonucleoside-triphosphate reductase (thioredoxin): LOCK900_2258.
- ATP => dATP. ATP + Formate <=> dATP + CO2 + H2O (R11634, EC 1.1.98.6). Catalysed by ribonucleoside-triphosphate reductase (formate): LOCK900_0132.
- GTP => dGTP. dGTP + Thioredoxin disulfide + H2O <=> GTP + Thioredoxin (R02020, EC 1.17.4.2). Catalysed by ribonucleoside-triphosphate reductase (thioredoxin): LOCK900_2258.
- GTP => dGTP. GTP + Formate <=> dGTP + CO2 + H2O (R11633, EC 1.1.98.6). Catalysed by ribonucleoside-triphosphate reductase (formate): LOCK900_0132.
- UTP => UMP. UTP + H2O <=> UMP + Diphosphate (R00662, EC 3.6.1.-). Catalysed by nucleoside triphosphate pyrophosphatase: LOCK900_2193.
- UTP => dUTP. dUTP + Thioredoxin disulfide + H2O <=> UTP + Thioredoxin (R02023, EC 1.17.4.2). Catalysed by ribonucleoside-triphosphate reductase (thioredoxin): LOCK900_2258.
- UTP => dUTP. UTP + Formate <=> dUTP + CO2 + H2O (R11635, EC 1.1.98.6). Catalysed by ribonucleoside-triphosphate reductase (formate): LOCK900_0132.
- CTP => CMP. CTP + H2O <=> CMP + Diphosphate (R00515, EC 3.6.1.-). Catalysed by nucleoside triphosphate pyrophosphatase: LOCK900_2193.
- CTP => dCTP. dCTP + Thioredoxin disulfide + H2O <=> CTP + Thioredoxin (R02022, EC 1.17.4.2). Catalysed by ribonucleoside-triphosphate reductase (thioredoxin): LOCK900_2258.
- CTP => dCTP. CTP + Formate <=> dCTP + CO2 + H2O (R11636, EC 1.1.98.6). Catalysed by ribonucleoside-triphosphate reductase (formate): LOCK900_0132.
- dIDP <=> dITP. ATP + dIDP <=> ADP + dITP (R03530, EC 2.7.4.6). Catalysed by nucleoside-diphosphate kinase: LOCK900_0677.
- Deoxyinosine <=> Hypoxanthine. Deoxyinosine + Orthophosphate <=> Hypoxanthine + 2-Deoxy-D-ribose 1-phosphate (R02748, EC 2.4.2.1). Catalysed by purine-nucleoside phosphorylase: LOCK900_0299.
- IDP <=> ITP. ATP + IDP <=> ADP + ITP (R00722, EC 2.7.4.6). Catalysed by nucleoside-diphosphate kinase: LOCK900_0677.
- dAMP <=> dADP. ATP + dAMP <=> ADP + dADP (R01547, EC 2.7.4.3). Catalysed by adenylate kinase: LOCK900_2448.
- Deoxyadenosine => Deoxyinosine. Deoxyadenosine + H2O <=> Deoxyinosine + Ammonia (R02556, EC 3.5.4.4). Catalysed by adenosine deaminase: LOCK900_2168.
- Deoxyadenosine <=> Adenine. Deoxyadenosine + Orthophosphate <=> Adenine + 2-Deoxy-D-ribose 1-phosphate (R02557, EC 2.4.2.1). Catalysed by purine-nucleoside phosphorylase: LOCK900_0299.

## Modules complete in this genome
- Adenine ribonucleotide biosynthesis, IMP => ADP,ATP (M00049)
- Guanine ribonucleotide biosynthesis, IMP => GDP,GTP (M00050)
- Pyrimidine ribonucleotide biosynthesis, UMP => UDP/UTP,CDP/CTP (M00052)
- Deoxyribonucleotide biosynthesis, ADP/GDP/CDP/UDP => dATP/dGTP/dCTP/dUTP (M00053)
- Pyrimidine deoxyribonucleotide biosynthesis, UDP => dTTP (M00938)
